A KEGG organism pathway
Organism: Tyto alba (Barn owl) (Eukaryotes > Animals > Birds > Strigiformes)
Genes are placed on KEGG's reference pathway by orthology. The organism may not use every step.

## Reactions
  epsilon-Caprolactone => 6-Hydroxyhexanoic acid. epsilon-Caprolactone + H2O <=> 6-Hydroxyhexanoic acid (R03751, EC 3.1.1.17). Catalysed by gluconolactonase: 104357622, 104368274.
  6-Hydroxyhexanoic acid => Adipate semialdehyde. 6-Hydroxyhexanoic acid + NADP+ <=> Adipate semialdehyde + NADPH + H+ (R05231, EC 1.1.1.2). Catalysed by alcohol dehydrogenase (NADP+): AKR1A1 (104360899).
  1-Hydroxymethylnaphthalene => 1-Naphthaldehyde. 1-Hydroxymethylnaphthalene + NAD+ <=> 1-Naphthaldehyde + NADH + H+ (R06917, EC 1.1.1.1). Catalysed by S-(hydroxymethyl)glutathione dehydrogenase / alcohol dehydrogenase: 104368469.
  (2-Naphthyl)methanol => 2-Naphthaldehyde. (2-Naphthyl)methanol + NAD+ <=> 2-Naphthaldehyde + NADH + H+ (R06927, EC 1.1.1.1). Catalysed by S-(hydroxymethyl)glutathione dehydrogenase / alcohol dehydrogenase: 104368469.

This pathway is Degradation of aromatic compounds - Tyto alba (Barn owl).
KEGG pathway tala01220
Class: Pathway map
